Inorganic Ion Transport and Metabolism in an organism or community that the file does not name
Subsystem of SRR9220541.asm1 (Gibbons-Lab/2021_microbiome_course_data), a genome-scale metabolic model of an organism or community that the file does not name. It holds 105 reactions and 117 genes.
The model file names no subsystems; reactions are grouped by the subsystem or pathway that their identifiers have in BiGG, VMH, KEGG or MetaCyc, so a group may be only a fragment of its pathway.

1. Arsenate reductase, EC 1.20.4.1
   Arsenate + 2 Reduced glutathione + 2 H+ -> Arsenite + Oxidized glutathione + H2O  (cytosol)
   Genes: k141_167_38 or (k141_185_179 and k141_266_82)
   MetaNetX MNXR96113

2. Calcium (Ca+2) transport out via proton antiport (periplasm)
   Calcium [cytosol] + H+ [periplasm] -> Calcium [periplasm] + H+ [cytosol]
   Genes: k141_59_20
   MetaNetX MNXR96437

3. Calcium / sodium antiporter (1:1)
   Calcium [cytosol] + Sodium [periplasm] <-> Calcium [periplasm] + Sodium [cytosol]
   Genes: k141_128_27
   Rhea 29255, 29256; MetaNetX MNXR96460

4. Coprogen(Fe(III)) reductase
   2 Coprogen + Reduced FMN -> 2 Coprogen unloaded (no Fe(III)) + 2 Fe2+ + FMN C17H19N4O9P + 2 H+  (cytosol)
   MetaNetX MNXR96869

5. Coprogen unloaded secretion
   Coprogen unloaded (no Fe(III)) [cytosol] + H+ [periplasm] -> Coprogen unloaded (no Fe(III)) [periplasm] + H+ [cytosol]
   MetaNetX MNXR96872

6. Coprogen unloaded secretion (extracellular)
   Coprogen unloaded (no Fe(III)) [periplasm] + H+ [periplasm] -> Coprogen unloaded (no Fe(III)) [extracellular space] + H+ [cytosol]
   MetaNetX MNXR96871

7. Iron (Fe+2) transport out via proton antiport (periplasm)
   Fe2+ [cytosol] + H+ [periplasm] -> Fe2+ [periplasm] + H+ [cytosol]
   Genes: k141_23_16
   Rhea 29439, 29440; MetaNetX MNXR99506

8. Iron (II) transport via ABC system (periplasm)
   ATP [cytosol] + Fe2+ [periplasm] + H2O [cytosol] -> ADP [cytosol] + Fe2+ [cytosol] + H+ [cytosol] + Phosphate [cytosol]
   Genes: k141_185_68 or (k141_164_3 and k141_164_4 and k141_164_5 and k141_164_6)
   MetaNetX MNXR99504

9. Iron (II) transport in via proton symport (periplasm)
   Fe2+ [periplasm] + H+ [periplasm] -> Fe2+ [cytosol] + H+ [cytosol]
   Genes: k141_154_16
   Rhea 29579, 29580; MetaNetX MNXR99501

10. Iron (+2) transport in via permease (no H+)
   Fe2+ [periplasm] -> Fe2+ [cytosol]
   Genes: k141_99_34
   Rhea 28486, 28487; MetaNetX MNXR99505

11. Ferroxidase, EC 1.16.3.1
   4 Fe2+ + 4 H+ + O2 -> 4 Iron (Fe3+) + 2 H2O  (periplasm)
   Genes: k141_204_3 or k141_265_14
   Rhea 11148, 11149; KEGG R00078; MetaNetX MNXR99561

12. Iron (III) transport via ABC system (periplasm to cytoplasm), EC 3.6.3.30
   ATP [cytosol] + Iron (Fe3+) [periplasm] + H2O [cytosol] -> ADP [cytosol] + Iron (Fe3+) [cytosol] + H+ [cytosol] + Phosphate [cytosol]
   Genes: k141_176_65 or (k141_176_65 and k141_2_31) or (k141_214_20 and k141_318_19) or (k141_318_19 and k141_327_43)
   Rhea 12332, 12333; MetaNetX MNXR99525

13. Cuprous Oxidase (Cu+1), EC 1.16.3
   4 Cu+ + 4 H+ + O2 -> 4 Copper + 2 H2O  (periplasm)
   Genes: k141_265_14
   Rhea 30083, 30084; MetaNetX MNXR96948

14. Copper transport in via permease (no H+)
   Copper [periplasm] -> Copper [cytosol]
   Genes: k141_99_34
   Rhea 28703, 28704; MetaNetX MNXR96951

15. Copper (Cu+2) ABC transporter (periplasm), EC 3.6.3.4
   ATP [cytosol] + Copper [cytosol] + H2O [cytosol] -> ADP [cytosol] + Copper [periplasm] + H+ [cytosol] + Phosphate [cytosol]
   Genes: k141_185_128 or k141_61_33
   Rhea 10376, 10377; MetaNetX MNXR96950

16. Cyanide sulfurtransferase (periplasmic), EC 2.8.1.1
   Hydrogen cyanide + Thiosulfate -> H+ + Sulfite + Thiocyanate  (periplasm)
   Genes: k141_176_66 or k141_268_59
   Rhea 16881, 16882; KEGG R01931; MetaNetX MNXR138187

17. 23dhbsz3  Fe III import
   2-3-dihydroxybenzoylserine trimer-Fe-III [extracellular space] + H+ [periplasm] -> 2-3-dihydroxybenzoylserine trimer-Fe-III [periplasm] + H+ [cytosol]
   Genes: (k141_159_18 and k141_159_19 and k141_175_8 and k141_244_22) or (k141_159_18 and k141_159_19 and k141_175_8 and k141_249_45)
   MetaNetX MNXR97373

18. 23dhbsz3 Fe III transport via ABC system periplasm
   ATP [cytosol] + 2-3-dihydroxybenzoylserine trimer-Fe-III [periplasm] + H2O [cytosol] -> ADP [cytosol] + 2-3-dihydroxybenzoylserine trimer-Fe-III [cytosol] + H+ [cytosol] + Phosphate [cytosol]
   Genes: k141_249_36 and k141_249_38 and k141_249_39 and k141_249_40
   MetaNetX MNXR97371

19. Fe(III)-(2,3-dihydroxybenzoylserine)3 reductase via NADPH
   2 2-3-dihydroxybenzoylserine trimer-Fe-III + NADPH -> 2 2-3-dihydroxybenzoylserine trimer + 2 Fe2+ + 3 H+ + NADP+  (cytosol)
   Genes: k141_99_9

20. 23DHBS polymer hydrolase
   2-3-dihydroxybenzoylserine trimer + H2O -> 2-3-dihydroxybenzoylserine dimer + 2,3-dihydroxybenzoylserine + H+  (cytosol)
   Genes: k141_249_44
   MetaNetX MNXR97376

21. 23DHBS polymer hydrolase
   2-3-dihydroxybenzoylserine dimer + H2O -> 2 2,3-dihydroxybenzoylserine + H+  (cytosol)
   Genes: k141_249_44
   MetaNetX MNXR97375

22. Fe3dhbzs3 Fe III reduction and offloading
   FADH2 + 2 2-3-dihydroxybenzoylserine trimer-Fe-III -> 2 2-3-dihydroxybenzoylserine trimer + FAD + 2 Fe2+ + 4 H+  (cytosol)
   Genes: k141_249_44
   MetaNetX MNXR99539

23. Fe3dhbzs3 Fe III reduction and offloading
   2 2-3-dihydroxybenzoylserine trimer-Fe-III + Reduced FMN -> 2 2-3-dihydroxybenzoylserine trimer + 2 Fe2+ + FMN C17H19N4O9P + 4 H+  (cytosol)
   Genes: k141_249_44
   MetaNetX MNXR99540

24. Fe3dhbzs3 Fe III reduction and offloading
   2 2-3-dihydroxybenzoylserine trimer-Fe-III + Reduced riboflavin -> 2 2-3-dihydroxybenzoylserine trimer + 2 Fe2+ + 4 H+ + Riboflavin C17H20N4O6  (cytosol)
   Genes: k141_249_44
   MetaNetX MNXR99541

25. FMNH2-dependent monooxygenase, EC 1.14.14.5
   Reduced FMN + Isethionic acid + O2 -> FMN C17H19N4O9P + Glycolaldehyde + H2O + H+ + Sulfite  (cytosol)
   Genes: k141_18_27
   Rhea 29715, 29716; MetaNetX MNXR99485

26. FMNH2-dependent monooxygenase (methanesulfonate), EC 1.14.14.34, 1.14.14.5
   Reduced FMN + Methanesulfonate + O2 -> Formaldehyde + FMN C17H19N4O9P + H2O + H+ + Sulfite  (cytosol)
   Genes: k141_18_27
   Rhea 29307, 29308; KEGG R10206; MetaNetX MNXR99487

27. FMNH2-dependent monooxygenase (ethanesulfonate)
   Ethanesulfonate + Reduced FMN + O2 -> Acetaldehyde + FMN C17H19N4O9P + H2O + H+ + Sulfite  (cytosol)
   Genes: k141_18_27
   Rhea 29727, 29728; MetaNetX MNXR99489

28. FMNH2-dependent monooxygenase (butanesulfonate), EC 1.14.14.5
   Butanesulfonate + Reduced FMN + O2 -> Butanal + FMN C17H19N4O9P + H2O + H+ + Sulfite  (cytosol)
   Genes: k141_18_27
   MetaNetX MNXR99491

29. FMNH2-dependent monooxygenase (sulfoacetate)
   Reduced FMN + O2 + Sulfoacetate -> FMN C17H19N4O9P + Glyoxylate + H2O + H+ + Sulfite  (cytosol)
   Genes: k141_18_27
   Rhea 29311, 29312; MetaNetX MNXR99495

30. Ferric-dicitrate reductase via nadph
   2 Fe(III)dicitrate + NADPH -> 4 Citrate + 2 Fe2+ + H+ + NADP+  (cytosol)
   Genes: k141_99_9

31. Iron transport from ferric-dicitrate via ABC system (periplasm)
   ATP [cytosol] + Fe(III)dicitrate [periplasm] + H2O [cytosol] -> ADP [cytosol] + 2 Citrate [cytosol] + Iron (Fe3+) [cytosol] + H+ [cytosol] + Phosphate [cytosol]
   Genes: k141_40_18 or (k141_44_33 and k141_44_34) or (k141_40_18 and k141_40_19 and k141_40_20) or (k141_125_4 and k141_125_5 and k141_125_6 and k141_125_7)
   MetaNetX MNXR99508

32. Ferric 2,3-dihydroxybenzoylserine transport via ABC system (periplasm)
   ATP [cytosol] + Ferric 2,3-dihydroxybenzoylserine [periplasm] + H2O [cytosol] -> ADP [cytosol] + Ferric 2,3-dihydroxybenzoylserine [cytosol] + H+ [cytosol] + Phosphate [cytosol]
   Genes: k141_249_36 and k141_249_38 and k141_249_39 and k141_249_40
   MetaNetX MNXR99511

33. Release of Fe(III) from ferric 2,3-dihydroxybenzoylserine
   Ferric 2,3-dihydroxybenzoylserine -> 2,3-dihydroxybenzoylserine + Iron (Fe3+)  (cytosol)
   MetaNetX MNXR99510

34. Ferric-dicitrate transport via ABC system (periplasm)
   ATP [cytosol] + Fe(III)hydroxamate [periplasm] + H2O [cytosol] -> ADP [cytosol] + Fe(III)hydroxamate [cytosol] + H+ [cytosol] + Phosphate [cytosol]
   Genes: k141_40_18 and k141_40_19 and k141_40_20
   MetaNetX MNXR99519

35. Fe(III)hydroxamate reductase
   2 Fe(III)hydroxamate + Reduced FMN -> 2 Fe2+ + 2 Fe(III)hydoxamate, unloaded + FMN C17H19N4O9P + 2 H+  (cytosol)
   MetaNetX MNXR99515

36. Fe(III)hydroxamate unloaded secretion
   Fe(III)hydoxamate, unloaded [cytosol] + H+ [periplasm] -> Fe(III)hydoxamate, unloaded [periplasm] + H+ [cytosol]
   MetaNetX MNXR99517

37. Fe(III)hydroxamate unloaded secretion (extracellular)
   Fe(III)hydoxamate, unloaded [periplasm] + H+ [periplasm] -> Fe(III)hydoxamate, unloaded [extracellular space] + H+ [cytosol]
   MetaNetX MNXR99518

38. Fe-enterobactin transport via ABC system (periplasm), EC 3.6.3.34
   ATP [cytosol] + Fe-enterobactin [periplasm] + H2O [cytosol] -> ADP [cytosol] + Fe-enterobactin [cytosol] + H+ [cytosol] + Phosphate [cytosol]
   Genes: k141_249_36 and k141_249_38 and k141_249_39 and k141_249_40
   MetaNetX MNXR99546

39. Enterochelin Esterase (Fe containing)
   Fe-enterobactin + 3 H2O -> 3 2,3-dihydroxybenzoylserine + Iron (Fe3+) + 2 H+  (cytosol)
   Genes: k141_249_44
   Rhea 30111, 30112; MetaNetX MNXR97935

40. Enterochelin Esterase (Fe containing)
   Fe-enterobactin + H2O + H+ -> 2-3-dihydroxybenzoylserine trimer-Fe-III  (cytosol)
   Genes: k141_249_44

41. Fe-enterobactin reduction (Fe(III)-unloading)
   FADH2 + 2 Fe-enterobactin -> 2 Enterochelin + FAD + 2 Fe2+ + 2 H+  (cytosol)
   Genes: k141_249_44
   MetaNetX MNXR99543

42. Enterochelin Esterase, EC 3.1.1
   Enterochelin + 3 H2O -> 3 2,3-dihydroxybenzoylserine + 2 H+  (cytosol)
   Genes: k141_249_44
   Rhea 28018, 28019; MetaNetX MNXR97934

43. Enterobactin hydrolase
   Enterochelin + H2O -> 2-3-dihydroxybenzoylserine trimer  (cytosol)
   Genes: k141_249_44
   MetaNetX MNXR97938

44. Fe-enterobactin reduction (Fe(III)-unloading)
   2 Fe-enterobactin + Reduced FMN -> 2 Enterochelin + 2 Fe2+ + FMN C17H19N4O9P + 2 H+  (cytosol)
   Genes: k141_249_44
   MetaNetX MNXR99544

45. Fe-enterobactin reduction (Fe(III)-unloading)
   2 Fe-enterobactin + Reduced riboflavin -> 2 Enterochelin + 2 Fe2+ + 2 H+ + Riboflavin C17H20N4O6  (cytosol)
   Genes: k141_249_44
   MetaNetX MNXR99545

46. Fe-enterobactin reduction via nadph
   2 Fe-enterobactin + NADPH -> 2 Enterochelin + 2 Fe2+ + H+ + NADP+  (cytosol)
   Genes: k141_99_9

47. Enterochelin transport (secretion periplasm)
   Enterochelin [periplasm] + H+ [periplasm] -> Enterochelin [extracellular space] + H+ [cytosol]
   Genes: k141_99_41
   MetaNetX MNXR99548

48. Ferroxamine transport via ABC system (periplasm)
   ATP [cytosol] + Generic ferrioxamine-Fe-III [periplasm] + H2O [cytosol] -> ADP [cytosol] + Generic ferrioxamine-Fe-III [cytosol] + H+ [cytosol] + Phosphate [cytosol]
   Genes: k141_40_18 or (k141_44_33 and k141_44_34) or (k141_40_18 and k141_40_19 and k141_40_20)
   MetaNetX MNXR143100

49. Ferroxamine reductase
   FADH2 + 2 Generic ferrioxamine-Fe-III -> FAD + 2 Fe2+ + 2 Ferroxamine minus Fe(3) + 2 H+  (cytosol)
   Genes: k141_214_45 or k141_63_89
   MetaNetX MNXR143097

50. Ferroxamine (minus Fe3) secretion (to periplasm)
   Ferroxamine minus Fe(3) [cytosol] + H+ [periplasm] -> Ferroxamine minus Fe(3) [periplasm] + H+ [cytosol]
   MetaNetX MNXR99555

51. Ferroxamine (minus Fe3) secretion (to extracellular)
   Ferroxamine minus Fe(3) [periplasm] + H+ [periplasm] -> Ferroxamine minus Fe(3) [extracellular space] + H+ [cytosol]
   MetaNetX MNXR99554

52. Ferroxamine reductase
   2 Generic ferrioxamine-Fe-III + Reduced FMN -> 2 Fe2+ + 2 Ferroxamine minus Fe(3) + FMN C17H19N4O9P + 2 H+  (cytosol)
   Genes: k141_214_45 or k141_63_89
   MetaNetX MNXR143098

53. Ferroxamine reductase
   2 Generic ferrioxamine-Fe-III + Reduced riboflavin -> 2 Fe2+ + 2 Ferroxamine minus Fe(3) + 2 H+ + Riboflavin C17H20N4O6  (cytosol)
   Genes: k141_214_45 or k141_63_89
   MetaNetX MNXR143099

54. Mercury (Hg+2) ABC transporter (periplasm)
   ATP [cytosol] + H2O [cytosol] + Mercury charged 2 [cytosol] -> ADP [cytosol] + H+ [cytosol] + Mercury charged 2 [periplasm] + Phosphate [cytosol]
   Genes: k141_185_128
   MetaNetX MNXR100623

55. Mercury (Hg+2) transport out via proton antiport (periplasm)
   H+ [periplasm] + Mercury charged 2 [cytosol] -> H+ [cytosol] + Mercury charged 2 [periplasm]
   Genes: k141_23_16
   MetaNetX MNXR100624

56. Magnesium (+2) transport in via diffusion
   Magnesium [periplasm] -> Magnesium [cytosol]
   Genes: k141_268_85 or k141_63_50
   Rhea 29827, 29828; MetaNetX MNXR101507

57. Magnesium (Mg+2) ABC transporter (ubtake, periplasm), EC 3.6.3.2
   ATP [cytosol] + H2O [cytosol] + Magnesium [periplasm] -> ADP [cytosol] + H+ [cytosol] + Magnesium [cytosol] + Phosphate [cytosol]
   Genes: k141_172_12 or k141_243_9
   Rhea 10260, 10261; MetaNetX MNXR101505

58. Molybdate transport via ABC system (periplasm), EC 3.6.3.29
   ATP [cytosol] + H2O [cytosol] + Molybdate [periplasm] -> ADP [cytosol] + H+ [cytosol] + Molybdate [cytosol] + Phosphate [cytosol]
   Genes: k141_261_118 or (k141_261_117 and k141_261_118) or (k141_261_117 and k141_261_118 and k141_261_119) or (k141_318_19 and k141_318_20 and k141_318_21) or (k141_23_19 and k141_318_19 and k141_318_20 and k141_318_21) or (k141_318_19 and k141_318_20 and k141_318_21 and k141_318_22)
   Rhea 22020, 22021; MetaNetX MNXR101689

59. Nitrious oxide transport (diffusion)
   Nitrous oxide [periplasm] <-> Nitrous oxide [cytosol]
   Genes: none (spontaneous)
   MetaNetX MNXR101797

60. Sodium proton antiporter (H:NA is 1.5) (periplasm)
   3 H+ [periplasm] + 2 Sodium [cytosol] -> 3 H+ [cytosol] + 2 Sodium [periplasm]
   Genes: k141_44_18
   Rhea 29247, 29248; MetaNetX MNXR101914

61. Sodium proton antiporter (H:NA is 2) (periplasm)
   2 H+ [periplasm] + Sodium [cytosol] -> 2 H+ [cytosol] + Sodium [periplasm]
   Genes: k141_327_95
   Rhea 29251, 29252; MetaNetX MNXR101915

62. Sodium transport out via proton antiport (cytoplasm to periplasm)
   H+ [periplasm] + Sodium [cytosol] -> H+ [cytosol] + Sodium [periplasm]
   Genes: k141_138_118 or k141_185_13 or k141_261_35 or k141_44_25 or k141_59_20 or k141_96_17
   Rhea 29419, 29420; MetaNetX MNXR101803

63. Ammonia reversible transport (periplasm)
   Ammonium [periplasm] <-> Ammonium [cytosol]
   Genes: k141_283_10 (can also be spontaneous)
   Rhea 28747, 28748; MetaNetX MNXR101950

64. NO transport (diffusion)
   Nitric oxide [periplasm] <-> Nitric oxide [cytosol]
   Genes: none (spontaneous)
   MetaNetX MNXR101998

65. O2 transport via diffusion (periplasm)
   O2 [periplasm] <-> O2 [cytosol]
   Genes: none (spontaneous)
   MetaNetX MNXR102090

66. Phosphate reversible transport via symport (periplasm)
   H+ [periplasm] + Phosphate [periplasm] -> H+ [cytosol] + Phosphate [cytosol]
   Genes: k141_159_2 or k141_185_158
   Rhea 29939, 29940; MetaNetX MNXR102872

67. Phosphate export via facillated diffusion (periplasm)
   Phosphate [cytosol] -> Phosphate [periplasm]
   Genes: k141_45_9

68. Phosphate transport via ABC system (uptake, periplasm), EC 3.6.3.27
   ATP [cytosol] + H2O [cytosol] + Phosphate [periplasm] -> ADP [cytosol] + H+ [cytosol] + 2 Phosphate [cytosol]
   Genes: (k141_20_24 and k141_20_25 and k141_20_26) or (k141_20_23 and k141_20_24 and k141_20_25 and k141_20_26) or (k141_185_86 and k141_20_23 and k141_20_24 and k141_20_25 and k141_20_26)
   Rhea 24440, 24441; MetaNetX MNXR102870

69. Salmochelin S4 Fe III transport via ABC system periplasm
   ATP [cytosol] + H2O [cytosol] + Salmochelin-S4-Fe-III [periplasm] -> ADP [cytosol] + H+ [cytosol] + Phosphate [cytosol] + Salmochelin-S4-Fe-III [cytosol]
   Genes: k141_249_36 and k141_249_38 and k141_249_39 and k141_249_40
   MetaNetX MNXR104256

70. Salmochelin S4 Fe III reduction Fe III unloading
   Reduced FMN + 2 Salmochelin-S4-Fe-III -> 2 Fe2+ + FMN C17H19N4O9P + 4 H+ + 2 Salmochelin-S4  (cytosol)
   MetaNetX MNXR104254

71. Salmochelin S4 transport secretion periplasm
   H+ [periplasm] + Salmochelin-S4 [periplasm] -> H+ [cytosol] + Salmochelin-S4 [extracellular space]
   MetaNetX MNXR104261

72. Selenite transport via diffusion, cytosol
   Selenite [extracellular space] <-> Selenite [cytosol]
   Rhea 34891, 34892; MetaNetX MNXR104325

73. Selenatenate transport via ABC system (periplasm)
   ATP [cytosol] + H2O [cytosol] + Selenate [periplasm] -> ADP [cytosol] + H+ [cytosol] + Phosphate [cytosol] + Selenate [cytosol]
   Genes: (k141_18_25 and k141_18_26 and k141_18_28) or (k141_23_19 and k141_318_19 and k141_318_21) or (k141_256_20 and k141_256_21 and k141_256_22) or (k141_23_19 and k141_318_19 and k141_318_20 and k141_318_21) or (k141_318_19 and k141_318_20 and k141_318_21 and k141_318_22)

74. Selenate reductase
   Menaquinol 8 + Selenate -> H2O + Menaquinone 8 + Selenite  (cytosol)
   Genes: k141_289_5 or (k141_178_22 and k141_178_23) or (k141_178_22 and k141_178_23 and k141_178_24 and k141_178_25)
   Rhea 34939, 34940; MetaNetX MNXR104323

75. Selenate transport via proton symport (periplasm)
   2 H+ [periplasm] + Selenate [periplasm] -> 2 H+ [cytosol] + Selenate [cytosol]
   Genes: k141_318_19 and k141_318_20 and k141_318_21 and k141_318_22
   MetaNetX MNXR104328

76. Selenite ABC transporter (periplasm)
   ATP [cytosol] + H2O [cytosol] + Selenite [periplasm] -> ADP [cytosol] + H+ [cytosol] + Phosphate [cytosol] + Selenite [cytosol]
   Genes: (k141_23_19 and k141_318_19 and k141_318_20 and k141_318_21) or (k141_318_19 and k141_318_20 and k141_318_21 and k141_318_22)

77. Selenite transport via proton symport (periplasm)
   H+ [periplasm] + Selenite [periplasm] -> H+ [cytosol] + Selenite [cytosol]
   Genes: k141_318_19 and k141_318_20 and k141_318_21 and k141_318_22
   MetaNetX MNXR104445

78. Sulfate transport in via proton symport (periplasm to cytoplasm)
   H+ [periplasm] + Sulfate [periplasm] -> H+ [cytosol] + Sulfate [cytosol]
   Genes: k141_114_11 or k141_318_11
   Rhea 28574, 28575; MetaNetX MNXR104466

79. Sulfate transport via ABC system (periplasm), EC 3.6.3.25
   ATP [cytosol] + H2O [cytosol] + Sulfate [periplasm] -> ADP [cytosol] + H+ [cytosol] + Phosphate [cytosol] + Sulfate [cytosol]
   Genes: (k141_261_117 and k141_261_118 and k141_261_119) or (k141_318_19 and k141_318_20 and k141_318_21) or (k141_23_19 and k141_318_19 and k141_318_20 and k141_318_21) or (k141_318_19 and k141_318_20 and k141_318_21 and k141_318_22)
   Rhea 10192, 10193; MetaNetX MNXR104655

80. Thiosulfate transport via ABC system (periplasm), EC 3.6.3.25
   ATP [cytosol] + H2O [cytosol] + Thiosulfate [periplasm] -> ADP [cytosol] + H+ [cytosol] + Phosphate [cytosol] + Thiosulfate [cytosol]
   Genes: (k141_318_19 and k141_318_20 and k141_318_21) or (k141_23_19 and k141_318_19 and k141_318_20 and k141_318_21) or (k141_318_19 and k141_318_20 and k141_318_21 and k141_318_22)
   Rhea 29871, 29872; MetaNetX MNXR104964

81. Cadmium (Cd+2) ABC transporter (periplasm), EC 3.6.3.3, 3.6.3.46
   ATP [cytosol] + Cadmium [cytosol] + H2O [cytosol] -> ADP [cytosol] + Cadmium [periplasm] + H+ [cytosol] + Phosphate [cytosol]
   Genes: k141_185_128
   Rhea 12132, 12133; MetaNetX MNXR96495

82. Cadmium (+2) transport in via permease (no H+)
   Cadmium [periplasm] -> Cadmium [cytosol]
   Genes: k141_99_34
   Rhea 28707, 28708; MetaNetX MNXR96499

83. Cadmium (Cd+2) transport out via proton antiport (periplasm)
   Cadmium [cytosol] + H+ [periplasm] -> Cadmium [periplasm] + H+ [cytosol]
   Genes: k141_23_16 or k141_261_130
   Rhea 28739, 28740; MetaNetX MNXR96497

84. Chloride transport out via proton antiport (2:1) (periplasm)
   2 Chloride [cytosol] + H+ [periplasm] -> 2 Chloride [periplasm] + H+ [cytosol]
   Genes: k141_178_20 or k141_40_22
   Rhea 29567, 29568; MetaNetX MNXR96796

85. Chloride ion transport in via diffusion (periplasm)
   Chloride [periplasm] -> Chloride [cytosol]
   Genes: k141_178_20

86. Cobalt (Co+2) ABC transporter (periplasm)
   ATP [cytosol] + Co2+ [cytosol] + H2O [cytosol] -> ADP [cytosol] + Co2+ [periplasm] + H+ [cytosol] + Phosphate [cytosol]
   Genes: k141_185_128 or (k141_274_10 and k141_279_14)
   Rhea 32779, 32780; MetaNetX MNXR96819

87. Cobalt transport in via permease (no H+)
   Co2+ [periplasm] -> Co2+ [cytosol]
   Genes: k141_268_85 or k141_63_50 or k141_99_34
   Rhea 28578, 28579; MetaNetX MNXR96821

88. Cobalt (Co+2) transport out via proton antiport (periplasm)
   Co2+ [cytosol] + H+ [periplasm] -> Co2+ [periplasm] + H+ [cytosol]
   Genes: k141_23_16 or k141_261_130
   MetaNetX MNXR96820

89. Cobalt II transport via ABC system periplasm I
   ATP [cytosol] + Co2+ [periplasm] + H2O [cytosol] -> ADP [cytosol] + Co2+ [cytosol] + H+ [cytosol] + Phosphate [cytosol]
   Genes: k141_138_10 or k141_274_10 or (k141_274_10 and k141_279_14)
   Rhea 32779, 32780; MetaNetX MNXR96862

90. Potassium ABC transporter (periplasm), EC 3.6.3.10, 3.6.3.12
   ATP [cytosol] + H2O [cytosol] + Potassium [periplasm] -> ADP [cytosol] + H+ [cytosol] + Potassium [cytosol] + Phosphate [cytosol]
   Genes: (k141_302_49 and k141_302_50 and k141_302_51) or (k141_302_48 and k141_302_49 and k141_302_50 and k141_302_51)
   Rhea 16777, 16778; MetaNetX MNXR100657

91. Potassium transport out via proton antiport (periplasm)
   H+ [periplasm] + Potassium [cytosol] -> H+ [cytosol] + Potassium [periplasm]
   Genes: k141_138_90 or k141_185_13 or k141_261_35 or k141_327_64 or k141_44_25 or k141_59_20 or k141_96_17
   Rhea 29467, 29468; MetaNetX MNXR100939

92. Potassium transport in via proton symport (periplasm)
   H+ [periplasm] + Potassium [periplasm] -> H+ [cytosol] + Potassium [cytosol]
   Genes: k141_204_37 or k141_67_13 or k141_72_9 or (k141_204_37 and k141_268_42) or (k141_204_37 and k141_63_94) or (k141_204_37 and k141_268_42 and k141_63_94)
   Rhea 28490, 28491; MetaNetX MNXR100951

93. Manganese (Mn+2) transport out via proton antiport (periplasm)
   H+ [periplasm] + Manganese [cytosol] -> H+ [cytosol] + Manganese [periplasm]
   Genes: k141_23_16 or k141_261_130
   MetaNetX MNXR101669

94. Manganese transport in via permease (no H+)
   Manganese [periplasm] -> Manganese [cytosol]
   Genes: k141_99_34
   Rhea 28699, 28700; MetaNetX MNXR101670

95. Manganese Mn2 transport via ABC system periplasm, EC 3.6.3.35
   ATP [cytosol] + H2O [cytosol] + Manganese [periplasm] -> ADP [cytosol] + H+ [cytosol] + Manganese [cytosol] + Phosphate [cytosol]
   Genes: k141_176_167 or (k141_164_4 and k141_176_168) or (k141_164_3 and k141_164_4 and k141_164_5) or (k141_164_3 and k141_164_4 and k141_164_5 and k141_164_6)
   Rhea 17365, 17366; MetaNetX MNXR101680

96. Nickle (Ni+2) ABC transporter (periplasm), EC 3.6.3.24
   ATP [cytosol] + H2O [cytosol] + Nickel [cytosol] -> ADP [cytosol] + H+ [cytosol] + Nickel [periplasm] + Phosphate [cytosol]
   Genes: k141_185_128 or k141_185_139 or k141_185_140
   Rhea 15557, 15558; MetaNetX MNXR101955

97. Nickel (+2) transport in via permease (no H+)
   Nickel [periplasm] -> Nickel [cytosol]
   Genes: k141_268_85 or k141_63_50
   Rhea 29831, 29832; MetaNetX MNXR101958

98. Nickle (Ni+2) transport out via proton antiport (periplasm)
   H+ [periplasm] + Nickel [cytosol] -> H+ [cytosol] + Nickel [periplasm]
   Genes: k141_23_16 or k141_261_130
   MetaNetX MNXR101956

99. Nickel transport via ABC system (uptake, periplasm), EC 3.6.3.24
   ATP [cytosol] + H2O [cytosol] + Nickel [periplasm] -> ADP [cytosol] + H+ [cytosol] + Nickel [cytosol] + Phosphate [cytosol]
   Genes: k141_185_136 or k141_243_9 or (k141_274_10 and k141_279_14) or (k141_185_136 and k141_185_137 and k141_185_138 and k141_185_139 and k141_185_140)
   Rhea 15557, 15558; MetaNetX MNXR101959

100. Nitrite transport in via proton symport, reversible (periplasm)
   H+ [periplasm] + Nitrite [periplasm] -> H+ [cytosol] + Nitrite [cytosol]
   Genes: k141_155_5 or k141_185_30 or k141_190_13 or k141_59_12
   MetaNetX MNXR101984

101. Nitrate transport in via nitrite antiport (periplasm)
   Nitrite [cytosol] + Nitrate [periplasm] -> Nitrite [periplasm] + Nitrate [cytosol]
   Genes: k141_155_5 or k141_59_12
   Rhea 28743, 28744; MetaNetX MNXR101995

102. Zinc (Zn+2) ABC transporter, efflux (periplasm), EC 3.6.3.5
   ATP [cytosol] + H2O [cytosol] + Zinc [cytosol] -> ADP [cytosol] + H+ [cytosol] + Phosphate [cytosol] + Zinc [periplasm]
   Genes: k141_185_128
   Rhea 20621, 20622; MetaNetX MNXR105277

103. Zinc transport in via permease (no H+)
   Zinc [periplasm] -> Zinc [cytosol]
   Genes: k141_99_34
   Rhea 29351, 29352; MetaNetX MNXR105280

104. Zinc (Zn+2) transport out via proton antiport (periplasm)
   H+ [periplasm] + Zinc [cytosol] -> H+ [cytosol] + Zinc [periplasm]
   Genes: k141_23_16 or k141_261_130
   Rhea 28839, 28840; MetaNetX MNXR105278

105. Zinc (Zn+2) transport via ABC system (periplasm), EC 3.6.3.5
   ATP [cytosol] + H2O [cytosol] + Zinc [periplasm] -> ADP [cytosol] + H+ [cytosol] + Phosphate [cytosol] + Zinc [cytosol]
   Genes: k141_176_167 or (k141_164_4 and k141_176_168) or (k141_176_166 and k141_176_168) or (k141_176_166 and k141_176_167 and k141_176_168)
   Rhea 29795, 29796; MetaNetX MNXR105281